One subsystem of Lactobacillus rhamnosus strain Lr032 (Tjmoutinho/Lactobacillus), a genome-scale metabolic model of Lacticaseibacillus rhamnosus: 12 reactions and 17 genes.
The model file names no subsystems; reactions are grouped by the subsystem or pathway that their identifiers have in BiGG, VMH, KEGG or MetaCyc, so a group may be only a fragment of its pathway.

1. ATP:alpha-D-glucose-1-phosphate adenylyltransferase, EC 2.7.7.27
   ATP + Glucose-1-phosphate <-> PPi + ADPglucose  (cytosol)
   Genes: (47715__SBML_DOTaSBML_DOT__peg_._1027 or 47715__SBML_DOTaSBML_DOT__peg_._1129) and (47715__SBML_DOTaSBML_DOT__peg_._1130 or 47715__SBML_DOTaSBML_DOT__peg_._1131)

2. alpha,alpha-Trehalose:orthophosphate beta-D-glucosyltransferase, EC 2.4.1.64
   Phosphate + TRHL <-> D-Glucose + beta-D-Glucose 1-phosphate  (cytosol)
   Genes: 47715__SBML_DOTaSBML_DOT__peg_._1078 or 47715__SBML_DOTaSBML_DOT__peg_._836

3. Maltose:phosphate 1-beta-D-glucosyltransferase, EC 2.4.1.8
   Phosphate + Maltose <-> D-Glucose + beta-D-Glucose 1-phosphate  (cytosol)
   Genes: 47715__SBML_DOTaSBML_DOT__peg_._1078 or 47715__SBML_DOTaSBML_DOT__peg_._836

4. alpha,alpha-Trehalose-6-phosphate phosphoglucohydrolase, EC 3.2.1.122, 3.2.1.93
   H2O + Trehalose 6-phosphate <-> D-Glucose + D-glucose-6-phosphate  (cytosol)
   Genes: 47715__SBML_DOTaSBML_DOT__peg_._235

5. Maltodextrin glucosidase (maltotriose), EC 2.4.1.8, 3.2.1.20
   H2O + Amylotriose <-> D-Glucose + Maltose  (cytosol)
   Genes: 47715__SBML_DOTaSBML_DOT__peg_._2384 or 47715__SBML_DOTaSBML_DOT__peg_._924

6. alpha,alpha-Trehalose glucohydrolase, EC 3.2.1.28
   H2O + TRHL <-> 2 D-Glucose  (cytosol)
   Genes: 47715__SBML_DOTaSBML_DOT__peg_._3185 or 47715__SBML_DOTaSBML_DOT__peg_._3186

7. maltose glucohydrolase, EC 3.2.1.20
   H2O + Maltose -> 2 D-Glucose  (cytosol)
   Genes: 47715__SBML_DOTaSBML_DOT__peg_._2384 or 47715__SBML_DOTaSBML_DOT__peg_._924

8. beta-D-Glucose 1-phosphate 1,6-phosphomutase, EC 5.4.2.6
   beta-D-Glucose 1-phosphate <-> beta-D-Glucose 6-phosphate  (cytosol)
   Genes: 47715__SBML_DOTaSBML_DOT__peg_._837 or 47715__SBML_DOTaSBML_DOT__peg_._837

9. cellobiose glucohydrolase, EC 3.2.1.21
   H2O + CELB -> 2 beta-D-Glucose  (cytosol)
   Genes: 47715__SBML_DOTaSBML_DOT__peg_._2138 or 47715__SBML_DOTaSBML_DOT__peg_._2139

10. 3-phospho-D-glyceroyl-phosphate:alpha-D-glucose-1-phosphate 6-phosphotransferase, EC 2.7.1.106
   H+ + Glucose-1-phosphate + 1,3-Bisphospho-D-glycerate <-> 3-Phosphoglycerate + alpha-D-glucose-1,6-biphosphate  (cytosol)
   Genes: 47715__SBML_DOTaSBML_DOT__peg_._265

11. Maltose-6'-phosphate 6-phosphoglucohydrolase, EC 3.2.1.122
   H2O + maltose-6-phosphate -> D-Glucose + D-glucose-6-phosphate  (cytosol)
   Genes: 47715__SBML_DOTaSBML_DOT__peg_._3604 or 47715__SBML_DOTaSBML_DOT__peg_._939

12. cellobiose glucohydrolase, EC 3.2.1.21, 3.2.1.74
   H2O + CELB -> 2 D-Glucose  (cytosol)
   Genes: 47715__SBML_DOTaSBML_DOT__peg_._2138 or 47715__SBML_DOTaSBML_DOT__peg_._2139

Subsystem: Starch and sucrose metabolism